Reactions with no subsystem in an organism or community that the file does not name (part 144 of 167)
Subsystem of consensus_com (YunliEricHsieh/IMIC), a genome-scale metabolic model of an organism or community that the file does not name. It holds 47517 reactions and 12005 genes.

- MNXM736328 + MNXM66 => MNXM1 + MNXM1103302 + MNXM5272 in the cytosol_11. MNXR102590_c11, no gene assigned.
- MNXM736325 + MNXM66 => MNXM1 + MNXM1103302 + MNXM5271 in the cytosol_11. MNXR102591_c11, no gene assigned.
- MNXM12236 + MNXM66 => MNXM77 + MNXM89812 in the cytosol_11. MNXR135017_c11, encoded by HRD57_07180.
- MNXM435 + MNXM77 => MNXM1104787 in the cytosol_11. MNXR191073_c11_r, encoded by HRD57_03830.
- H2O + MNXM1104787 => MNXM9 + MNXM1105810 in the cytosol_11. MNXR150328_c11, encoded by HRD57_01150.
- MNXM9 + MNXM8348 => MNXM1106068 + MNXM18182 in the cytosol_11. MNXR136341_c11, encoded by HRD57_06580.
- MNXM1101474 + MNXM1106068 => MNXM11 + MNXM1104702 in the cytosol_11. MNXR152166_c11, encoded by HLV32_RS11060 and HLV32_RS07665.
- MNXM1106068 + MNXM18182 => MNXM9 + MNXM8348 in the cytosol_11. MNXR136341_c11_r, encoded by HRD57_06580.
- MNXM9 + MNXM737240 => MNXM1106068 + MNXM727744 in the cytosol_11. MNXR173477_c11, encoded by HRD57_06580.
- MNXM9 + MNXM1106022 => MNXM1137670 + MNXM1106066 in the cytosol_11. MNXR147776_c11, encoded by HLV32_RS06580.
- MNXM9 + MNXM448 => MNXM1105858 + MNXM1106066 in the cytosol_11. MNXR192190_c11, encoded by HLV32_RS02650.
- MNXM9 + MNXM1106047 => H2O + MNXM73 + MNXM1105881 in the cytosol_11. MNXR190121_c11_r, no gene assigned.
- H2O + MNXM73 + MNXM1105881 => MNXM9 + MNXM1106047 in the cytosol_11. MNXR190121_c11, no gene assigned.
- MNXM9 + MNXM1365 => MNXM73 + MNXM1265 in the cytosol_11. MNXR103226_c11_r, encoded by HRD57_05820.
- MNXM73 + MNXM460 => MNXM23 + MNXM77 in the cytosol_11. MNXR97364_c11, encoded by (HRD57_09555 and HRD57_11080) or (HRD57_11075 and HRD57_11080) or (HRD57_08350 and HRD57_09550 and HRD57_09555 and HRD57_08345).
- MNXM258 + MNXM77 => MNXM507505 in the cytosol_11. MNXR146784_c11_r, encoded by HRD57_03830.
- MNXM507505 => MNXM258 + MNXM77 in the cytosol_11. MNXR146784_c11, encoded by HRD57_03830.
- MNXM1107898 + MNXM258 => MNXM739945 + MNXM733314 in the cytosol_11. MNXR146501_c11_r, encoded by HRD57_09080.
- MNXM1103718 + MNXM733314 => MNXM1 + MNXM1102191 + MNXM507505 in the cytosol_11. MNXR134290_c11, encoded by HRD57_03215.
- MNXM1101474 + MNXM733314 => MNXM1 + MNXM507505 + MNXM1102128 in the cytosol_11. MNXR189046_c11, encoded by HRD57_03215.
- MNXM1103428 + MNXM733314 => MNXM1 + MNXM1104559 + MNXM507505 in the cytosol_11. MNXR134292_c11, encoded by HRD57_03215.
- MNXM739945 + MNXM733314 => MNXM1104056 + MNXM186 in the cytosol_11. MNXR104868_c11_r, encoded by HRD57_05530.
- MNXM186 => MNXM901 in the cytosol_11. MNXR103434_c11_r, encoded by HRD57_10045 or HRD57_12605.
- MNXM186 => MNXM145 in the cytosol_11. MNXR104083_c11_r, encoded by HRD57_10015 or HRD57_08060 or HRD57_09060 or HRD57_09865 or HRD57_12605.
- MNXM258 + MNXM186 => MNXM1107898 + MNXM739946 in the cytosol_11. MNXR106812_c11_r, encoded by HLV32_RS02925.
- MNXM1107898 => MNXM1105855 in the cytosol_11. MNXR145972_c11_r, encoded by HRD57_03145.
- MNXM1107898 + MNXM739945 => MNXM258 + MNXM186 in the cytosol_11. MNXR146555_c11_r, encoded by HRD57_05530.
- MNXM1107898 + MNXM258 => MNXM733314 + MNXM739946 in the cytosol_11. MNXR112107_c11_r, encoded by HLV32_RS01930 and HLV32_RS09390 and HLV32_RS03685 and HLV32_RS06875.
- MNXM1107898 => MNXM1105856 in the cytosol_11. MNXR191976_c11_r, encoded by HRD57_03145.
- MNXM1107898 => MNXM1659 in the cytosol_11. MNXR109496_c11_r, encoded by HLV32_RS03675.
- MNXM1659 => MNXM1107898 in the cytosol_11. MNXR109496_c11, encoded by HLV32_RS03675.
- MNXM739945 + MNXM77 => MNXM1103932 in the cytosol_11. MNXR146531_c11_r, encoded by HRD57_03830 or HRD57_12705.
- MNXM739945 => MNXM77 in the cytosol_11. MNXR146573_c11_r, encoded by HRD57_03820 or HRD57_07815.
- MNXM732880 + MNXM77 => MNXM731750 in the cytosol_11. MNXR153527_c11_r, encoded by HRD57_10070.
- MNXM731750 => MNXM732880 + MNXM77 in the cytosol_11. MNXR153527_c11, encoded by HRD57_10070.
- MNXM732880 + MNXM77 => MNXM1104186 in the cytosol_11. MNXR166038_c11_r, encoded by HLV32_RS08095.
- MNXM1104186 => MNXM732880 + MNXM77 in the cytosol_11. MNXR166038_c11, encoded by HLV32_RS08095.
- MNXM77 => MNXM739946 in the cytosol_11. MNXR146574_c11_r, encoded by HRD57_07815.
- H2O + MNXM73 => MNXM275 in the cytosol_11. MNXR97932_c11_r, encoded by HRD57_07810.
- MNXM275 => H2O + MNXM73 in the cytosol_11. MNXR97932_c11, encoded by HRD57_07810.
- MNXM275 => MNXM727604 in the cytosol_11. MNXR102547_c11, encoded by HRD57_02475 or HRD57_06020 or HRD57_00825.
- MNXM3 + MNXM727604 => MNXM40333 + MNXM1108073 in the cytosol_11. MNXR191159_c11, encoded by HRD57_07820.
- H2O + MNXM1108073 => MNXM1 + MNXM9 + MNXM727604 in the cytosol_11. MNXR95410_c11, encoded by HLV32_RS06195.
- MNXM727604 => MNXM275 in the cytosol_11. MNXR102547_c11_r, encoded by HRD57_02475 or HRD57_06020 or HRD57_00825.
- MNXM9 + MNXM142 => H2O + MNXM1492 in the cytosol_11. MNXR103332_c11_r, encoded by HRD57_12030.
- MNXM9 + MNXM1104207 => MNXM761 + MNXM1103205 in the cytosol_11. MNXR188732_c11_r, encoded by HRD57_00770.
- MNXM9 + MNXM6921 => MNXM1103205 + MNXM1993 in the cytosol_11. MNXR111790_c11_r, encoded by HRD57_00770.
- MNXM1104453 + MNXM1993 => MNXM11 + MNXM6123 in the cytosol_11. MNXR190472_c11, encoded by HRD57_05760.
- MNXM1993 + MNXM5554 => MNXM9 + MNXM6908 in the cytosol_11. MNXR111786_c11_r, encoded by HRD57_00770.
- MNXM9 + MNXM6122 => MNXM1108138 + MNXM1993 in the cytosol_11. MNXR150189_c11_r, encoded by HRD57_00770.
- MNXM9 + MNXM3288 => MNXM101100 in the cytosol_11. MNXR137710_c11_r, no gene assigned.
- MNXM101100 => MNXM9 + MNXM3288 in the cytosol_11. MNXR137710_c11, no gene assigned.
- MNXM101100 => MNXM11919 in the cytosol_11. MNXR137709_c11_r, no gene assigned.
- MNXM11919 => MNXM101100 in the cytosol_11. MNXR137709_c11, no gene assigned.
- MNXM1104787 => MNXM435 + MNXM77 in the cytosol_11. MNXR191073_c11, encoded by HRD57_03830.
- MNXM3 + MNXM435 => MNXM1 + MNXM40333 + MNXM739946 in the cytosol_11. MNXR146589_c11, encoded by HRD57_09555 or HRD57_11075.
- MNXM232 + MNXM66 => MNXM191 + MNXM77 in the cytosol_11. MNXR99880_c11, encoded by HRD57_07180.
- MNXM509 + MNXM66 => MNXM223 + MNXM77 in the cytosol_11. MNXR99881_c11, encoded by HRD57_07180.
- MNXM2178 + MNXM66 => MNXM77 + MNXM558 in the cytosol_11. MNXR99882_c11, encoded by HRD57_07180.
- MNXM1102072 + MNXM558 => MNXM1 + MNXM1102167 + MNXM223 in the cytosol_11. MNXR190670_c11, encoded by HRD57_01940.
- MNXM66 + MNXM1755 => MNXM77 + MNXM1843 in the cytosol_11. MNXR137661_c11, encoded by HRD57_07180.
- MNXM66 + MNXM723089 => MNXM77 + MNXM13204 in the cytosol_11. MNXR144907_c11, encoded by HRD57_07180.
- MNXM66 + MNXM740100 => MNXM376 + MNXM77 in the cytosol_11. MNXR137892_c11, encoded by HRD57_07180.
- MNXM735438 + MNXM66 => MNXM732620 + MNXM77 in the cytosol_11. MNXR99890_c11, encoded by HLV32_RS06025.
- MNXM66 + MNXM726235 => MNXM740696 + MNXM1103432 in the cytosol_11. MNXR135825_c11, encoded by HLV32_RS11165 and HLV32_RS04795.
- MNXM1103718 + MNXM66 => MNXM11 + MNXM740148 in the cytosol_11. MNXR153689_c11, encoded by HLV32_RS05805.
- MNXM8 + MNXM66 => MNXM1 + MNXM10 + MNXM77 in the cytosol_11. MNXR99876_c11_r, encoded by HRD57_07550.
- MNXM3 + MNXM1103553 => MNXM1 + MNXM728294 + MNXM1561 in the cytosol_11. MNXR188173_c11, encoded by HRD57_01525.
- H2O + MNXM1561 => MNXM11 + MNXM1103553 in the cytosol_11. MNXR188101_c11, no gene assigned.
- MNXM1103553 => MNXM11 + MNXM731192 in the cytosol_11. MNXR189648_c11, encoded by HRD57_03105 or HRD57_04450.
- H2O + MNXM731192 => MNXM1 + MNXM1101285 in the cytosol_11. MNXR189614_c11, encoded by HRD57_07870.
- MNXM1103553 + MNXM1104899 => MNXM1 + MNXM1103285 + MNXM1104391 in the cytosol_11. MNXR189588_c11, encoded by HRD57_12085.
- MNXM1103553 + MNXM1105057 => MNXM1 + MNXM1103285 + MNXM738283 in the cytosol_11. MNXR188391_c11, encoded by HRD57_11370.
- MNXM3 + MNXM738283 => MNXM40333 + MNXM733934 in the cytosol_11. MNXR146087_c11, encoded by HRD57_11380.
- H2O + MNXM1103553 => MNXM1 + MNXM9 + MNXM1103285 in the cytosol_11. MNXR188537_c11, encoded by HRD57_00845 or HRD57_03740 or (HRD57_00845 and HRD57_00850 and HRD57_06250).
- MNXM741334 + MNXM1103553 => H2O + MNXM729076 + MNXM344 in the cytosol_11. MNXR146342_c11, encoded by HRD57_02625 or HRD57_04520 or (HRD57_02620 and HRD57_02625).
- MNXM1103104 + MNXM344 => MNXM1 + MNXM1104823 + MNXM436 in the cytosol_11. MNXR190906_c11, encoded by HRD57_11500.
- MNXM1104207 + MNXM344 => MNXM1 + MNXM1103302 + MNXM436 in the cytosol_11. MNXR190904_c11, encoded by HRD57_11500.
- MNXM1103553 + MNXM1103104 => MNXM1 + MNXM1103285 + MNXM1104823 in the cytosol_11. MNXR188988_c11, encoded by HRD57_11500.
- MNXM741334 + MNXM1103553 => H2O + MNXM344 + MNXM729079 in the cytosol_11. MNXR146345_c11, encoded by HLV32_RS00460.
- H2O + MNXM738804 + MNXM729079 => MNXM741334 + MNXM1106044 in the cytosol_11. MNXR145593_c11, encoded by HLV32_RS05735 and HLV32_RS05485 or HLV32_RS00010.
- MNXM741334 + MNXM1106044 => H2O + MNXM738804 + MNXM729079 in the cytosol_11. MNXR145593_c11_r, encoded by HLV32_RS05735 and HLV32_RS05485 or HLV32_RS00010.
- H2O + MNXM738804 + MNXM729079 => MNXM741334 + MNXM2245 in the cytosol_11. MNXR151718_c11, encoded by HLV32_RS00010.
- MNXM741334 + MNXM2245 => H2O + MNXM729076 + MNXM738804 in the cytosol_11. MNXR151715_c11, encoded by HRD57_08820 or HRD57_01330 or HRD57_03085 or (HRD57_08820 and HRD57_03085).
- H2O + MNXM738804 => MNXM159 + MNXM729302 + MNXM652 in the cytosol_11. MNXR101474_c11, encoded by HRD57_01980.
- MNXM652 + MNXM820 => MNXM1 + MNXM25 + MNXM738804 in the cytosol_11. MNXR104383_c11, encoded by HRD57_01980.
- MNXM738804 => MNXM652 + MNXM1454 in the cytosol_11. MNXR112155_c11, encoded by HRD57_01980.
- MNXM652 + MNXM1454 => MNXM738804 in the cytosol_11. MNXR112155_c11_r, encoded by HRD57_01980.
- MNXM29 + MNXM738804 => H2O + MNXM1093061 in the cytosol_11. MNXR154657_c11_r, encoded by HRD57_02725.
- H2O + MNXM1093061 => MNXM29 + MNXM738804 in the cytosol_11. MNXR154657_c11, encoded by HRD57_02725.
- MNXM29 + MNXM37 => H2O + MNXM1093059 in the cytosol_11. MNXR154653_c11_r, encoded by HRD57_02725.
- H2O + MNXM1093059 => MNXM29 + MNXM37 in the cytosol_11. MNXR154653_c11, encoded by HRD57_02725.
- MNXM29 + MNXM392 => MNXM69 + MNXM737787 in the cytosol_11. MNXR104361_c11_r, no gene assigned.
- MNXM69 + MNXM729302 => H2O + MNXM1984 in the cytosol_11. MNXR113603_c11, no gene assigned.
- MNXM737787 + MNXM733066 => H2O + MNXM731932 in the cytosol_11. MNXR104317_c11, encoded by HRD57_01975.
- H2O + MNXM731932 => MNXM23 + MNXM729302 + MNXM733066 in the cytosol_11. MNXR104316_c11, encoded by HRD57_01980 or HRD57_09005.
- MNXM3 + MNXM729302 + MNXM728115 => MNXM1 + MNXM40333 + MNXM9 + MNXM733858 in the cytosol_11. MNXR145054_c11, encoded by HLV32_RS04120 and HLV32_RS04885.
- MNXM733156 + MNXM733066 => MNXM1103841 + MNXM1676 in the cytosol_11. MNXR112794_c11, no gene assigned.
- MNXM1103841 + MNXM1676 => MNXM733156 + MNXM733066 in the cytosol_11. MNXR112794_c11_r, no gene assigned.
- H2O + MNXM3 + MNXM1676 => MNXM1 + MNXM9 + MNXM11 + MNXM1104411 in the cytosol_11. MNXR188840_c11, encoded by HLV32_RS09230.
- H2O + MNXM731932 => MNXM737787 + MNXM733066 in the cytosol_11. MNXR104317_c11_r, encoded by HRD57_01975.
- MNXM29 + MNXM1108206 => H2O + MNXM731366 in the cytosol_11. MNXR140947_c11_r, encoded by HLV32_RS00190 or HLV32_RS07545 or HLV32_RS00360 or HLV32_RS07545.
- H2O + MNXM731366 => MNXM29 + MNXM1108206 in the cytosol_11. MNXR140947_c11, encoded by HLV32_RS00190 or HLV32_RS07545 or HLV32_RS00360 or HLV32_RS07545.
- MNXM3 + MNXM1108206 + MNXM90752 => MNXM1 + MNXM11 + MNXM728294 + MNXM730168 in the cytosol_11. MNXR153042_c11, encoded by HRD57_11285.
- MNXM1108206 => MNXM974 in the cytosol_11. MNXR96097_c11_r, encoded by HRD57_05190.
- MNXM974 => MNXM1108206 in the cytosol_11. MNXR96097_c11, encoded by HRD57_05190.
- MNXM29 + MNXM741664 => H2O + MNXM739791 in the cytosol_11. MNXR152181_c11_r, encoded by HLV32_RS00190 or HLV32_RS07545 or HLV32_RS00360 or HLV32_RS07545.
- H2O + MNXM739791 => MNXM29 + MNXM741664 in the cytosol_11. MNXR152181_c11, encoded by HLV32_RS00190 or HLV32_RS07545 or HLV32_RS00360 or HLV32_RS07545.
- MNXM29 + MNXM76 => H2O + MNXM740896 in the cytosol_11. MNXR151487_c11_r, encoded by HLV32_RS00190 or HLV32_RS07545 or HLV32_RS00360 or HLV32_RS07545.
- H2O + MNXM740896 => MNXM29 + MNXM76 in the cytosol_11. MNXR151487_c11, encoded by HLV32_RS00190 or HLV32_RS07545 or HLV32_RS00360 or HLV32_RS07545.
- MNXM29 + MNXM37 => H2O + MNXM55276 in the cytosol_11. MNXR123351_c11_r, encoded by HLV32_RS00190 or HLV32_RS07545 or HLV32_RS00360 or HLV32_RS07545.
- H2O + MNXM55276 => MNXM29 + MNXM37 in the cytosol_11. MNXR123351_c11, encoded by HLV32_RS00190 or HLV32_RS07545 or HLV32_RS00360 or HLV32_RS07545.
- MNXM29 + MNXM738068 => H2O + MNXM737701 in the cytosol_11. MNXR137157_c11_r, encoded by HLV32_RS00190 or HLV32_RS07545 or HLV32_RS00360 or HLV32_RS07545.
- H2O + MNXM737701 => MNXM29 + MNXM738068 in the cytosol_11. MNXR137157_c11, encoded by HLV32_RS00190 or HLV32_RS07545 or HLV32_RS00360 or HLV32_RS07545.
- MNXM29 + MNXM1106761 => H2O + MNXM126241 in the cytosol_11. MNXR191114_c11_r, encoded by HLV32_RS00190 or HLV32_RS07545 or HLV32_RS00360 or HLV32_RS07545.
- H2O + MNXM126241 => MNXM29 + MNXM1106761 in the cytosol_11. MNXR191114_c11, encoded by HLV32_RS00190 or HLV32_RS07545 or HLV32_RS00360 or HLV32_RS07545.
- MNXM29 + MNXM738804 => H2O + MNXM55287 in the cytosol_11. MNXR123343_c11_r, encoded by HLV32_RS00190 or HLV32_RS07545 or HLV32_RS00360 or HLV32_RS07545.
- H2O + MNXM55287 => MNXM29 + MNXM738804 in the cytosol_11. MNXR123343_c11, encoded by HLV32_RS00190 or HLV32_RS07545 or HLV32_RS00360 or HLV32_RS07545.
- MNXM738068 + MNXM1103718 + MNXM735771 => MNXM1 + MNXM11 + MNXM1103302 + MNXM730898 in the cytosol_11. MNXR188696_c11, encoded by HRD57_08030 or HRD57_08025.
- MNXM3 + MNXM738068 + MNXM735771 => MNXM1 + MNXM11 + MNXM728294 + MNXM730898 in the cytosol_11. MNXR103120_c11, encoded by HRD57_08030.
- MNXM3 + MNXM738068 + MNXM622 + MNXM76 => H2O + MNXM1 + MNXM11 + MNXM728294 + MNXM1105732 + MNXM13 + MNXM960 + MNXM107505 in the cytosol_11. MNXR104858_c11, encoded by HRD57_01610 or HRD57_01970.
- H2O + MNXM738068 => MNXM1 + MNXM23 + MNXM729302 + MNXM124865 in the cytosol_11. MNXR96994_c11, encoded by HRD57_01980 or HRD57_09005.
- MNXM738068 + MNXM739517 => MNXM1 + MNXM26 + MNXM729663 in the cytosol_11. MNXR134353_c11, encoded by HRD57_01980.
- MNXM26 + MNXM3159 => MNXM1 + MNXM1104266 + MNXM733231 in the cytosol_11. MNXR173359_c11_r, encoded by HRD57_09705.
- MNXM26 + MNXM732471 => H2O + MNXM3314 in the cytosol_11. MNXR112547_c11_r, encoded by HLV32_RS08570.
- H2O + MNXM3314 => MNXM26 + MNXM732471 in the cytosol_11. MNXR112547_c11, encoded by HLV32_RS08570.
- H2O + MNXM729663 => MNXM23 + MNXM729302 + MNXM123 in the cytosol_11. MNXR151505_c11, encoded by HRD57_01980 or HRD57_09005.
- H2O + MNXM729663 => MNXM123 + MNXM737787 in the cytosol_11. MNXR147209_c11_r, encoded by HRD57_01975.
- MNXM738068 + MNXM727657 => MNXM1 + MNXM124865 + MNXM1105116 in the cytosol_11. MNXR147877_c11, encoded by HRD57_01960.
- MNXM738068 + MNXM683581 => MNXM1105732 + MNXM683582 in the cytosol_11. MNXR177585_c11, encoded by HRD57_01800.
- 2 MNXM169 + MNXM683582 + MNXM8251 => MNXM728294 + 2 MNXM178 + MNXM683581 + MNXM730271 in the cytosol_11. MNXR177586_c11, encoded by HRD57_01800.
- MNXM738068 + MNXM820 => MNXM1 + MNXM25 + MNXM729663 in the cytosol_11. MNXR147683_c11_r, encoded by HRD57_01980.
- H2O + MNXM738068 => MNXM1 + MNXM124865 + MNXM737787 in the cytosol_11. MNXR96986_c11_r, encoded by HRD57_01975.
- MNXM37 + MNXM1408 => MNXM1 + MNXM741173 + MNXM1103365 + MNXM1422 in the cytosol_11. MNXR188249_c11, no gene assigned.
- MNXM1422 => H2O + MNXM1456 in the cytosol_11. MNXR100813_c11, no gene assigned.
- MNXM741173 + MNXM46 => MNXM20 + MNXM1108206 in the cytosol_11. MNXR192556_c11_r, encoded by HRD57_01255 or HRD57_06070 or HRD57_07125.
- MNXM741173 => MNXM331 in the cytosol_11. MNXR100288_c11_r, encoded by HRD57_05435.
- MNXM3 + MNXM331 + MNXM732162 => MNXM1 + MNXM40333 + MNXM9 + MNXM741612 in the cytosol_11. MNXR146663_c11, encoded by HRD57_02815.
- MNXM421 + MNXM331 => H2O + MNXM1 + MNXM1092497 in the cytosol_11. MNXR155472_c11_r, no gene assigned.
- MNXM916 + MNXM331 => MNXM20 + MNXM1104802 in the cytosol_11. MNXR190926_c11_r, no gene assigned.
- MNXM741173 + MNXM1458 => MNXM37 + MNXM337 in the cytosol_11. MNXR95440_c11_r, encoded by HRD57_01675.
- MNXM37 + MNXM337 => MNXM741173 + MNXM1458 in the cytosol_11. MNXR95440_c11, encoded by HRD57_01675.
- MNXM741173 + MNXM737312 => MNXM20 + MNXM696 in the cytosol_11. MNXR149850_c11_r, encoded by HRD57_07125.
- H2O + MNXM37 => MNXM741173 + MNXM729302 in the cytosol_11. MNXR100030_c11, encoded by HRD57_05745 and HRD57_05750.
- H2O + MNXM3 + MNXM37 + MNXM1103300 => 2 MNXM1 + MNXM11 + MNXM728294 + MNXM8 + MNXM741173 in the cytosol_11. MNXR190938_c11, encoded by HRD57_04500.
- MNXM8 + MNXM984 => MNXM10 + MNXM13 + MNXM263 in the cytosol_11. MNXR107239_c11, encoded by HRD57_00415.
- 2 H2O + MNXM8 + MNXM1105901 => 3 MNXM1 + MNXM10 + MNXM1107695 in the cytosol_11. MNXR145020_c11, encoded by HRD57_09705.
- MNXM1107695 => H2O + MNXM2923 in the cytosol_11. MNXR150129_c11, encoded by HLV32_RS11310.
- MNXM1107695 => H2O + MNXM854 in the cytosol_11. MNXR145040_c11, encoded by HLV32_RS11310.
- H2O + MNXM8 + MNXM940 => 2 MNXM1 + MNXM10 + MNXM738927 in the cytosol_11. MNXR104876_c11, encoded by HRD57_09705.
- H2O + MNXM8 + MNXM2992 => 2 MNXM1 + MNXM10 + MNXM1103496 in the cytosol_11. MNXR109412_c11, encoded by HRD57_09705.
- H2O + MNXM8 + MNXM754 => 2 MNXM1 + MNXM10 + MNXM982 in the cytosol_11. MNXR105208_c11, encoded by HRD57_09705.
- MNXM8 + MNXM5666 => 2 MNXM1 + MNXM10 + MNXM3108 in the cytosol_11. MNXR110812_c11, encoded by HRD57_09705.
- 2 H2O + MNXM8 + MNXM1880 => 2 MNXM1 + MNXM10 + MNXM192 in the cytosol_11. MNXR114986_c11, encoded by HRD57_09705.
- MNXM8 + MNXM440 => MNXM1 + MNXM10 + MNXM1709 in the cytosol_11. MNXR138245_c11, encoded by HLV32_RS08025 and HLV32_RS08020.
- MNXM1709 => MNXM729034 in the cytosol_11. MNXR148698_c11_r, encoded by HLV32_RS08030.
- MNXM729034 => MNXM1709 in the cytosol_11. MNXR148698_c11, encoded by HLV32_RS08030.
- H2O + MNXM8 + MNXM2212 => 2 MNXM1 + MNXM10 + MNXM29 in the cytosol_11. MNXR95752_c11, encoded by HLV32_RS12980 and HLV32_RS12975.
- H2O + MNXM8 + MNXM1745 => 2 MNXM1 + MNXM10 + MNXM728089 in the cytosol_11. MNXR152949_c11, encoded by HLV32_RS12980 and HLV32_RS12975.
- MNXM8 + MNXM734080 => MNXM10 + MNXM13 + MNXM145 in the cytosol_11. MNXR113581_c11, encoded by HLV32_RS08935 and HLV32_RS09440.
- MNXM8 + MNXM90 => MNXM1 + MNXM10 + MNXM457 in the cytosol_11. MNXR96697_c11, encoded by HLV32_RS06775 or HLV32_RS10430 and HLV32_RS03365 and HLV32_RS11080.
- MNXM8 + MNXM89612 => MNXM1 + MNXM10 + MNXM435 in the cytosol_11. MNXR95709_c11_r, encoded by HRD57_08020.
- MNXM8 + MNXM162484 => MNXM1 + MNXM10 + MNXM728720 in the cytosol_11. MNXR135785_c11_r, encoded by HLV32_RS02995.
- H2O + MNXM3 + MNXM37 + MNXM6955 => 3 MNXM1 + MNXM11 + MNXM728294 + MNXM741173 + MNXM5574 in the cytosol_11. MNXR95107_c11, encoded by HRD57_00750.
- MNXM3 + MNXM76 + MNXM90668 => MNXM1 + MNXM11 + MNXM728294 + MNXM741216 in the cytosol_11. MNXR146618_c11, encoded by HRD57_07505.
- MNXM741334 + MNXM2245 => H2O + MNXM738804 + MNXM729079 in the cytosol_11. MNXR151718_c11_r, encoded by HLV32_RS00010.
- H2O + MNXM729079 + MNXM163551 => MNXM741334 + MNXM731288 in the cytosol_11. MNXR150010_c11, encoded by HLV32_RS08555.
- MNXM741334 + MNXM731288 => H2O + MNXM729079 + MNXM163551 in the cytosol_11. MNXR150010_c11_r, encoded by HLV32_RS08555.
- MNXM741334 + MNXM1106045 => H2O + MNXM729076 + MNXM738804 in the cytosol_11. MNXR145590_c11, encoded by HRD57_08820 or HRD57_01330 or HRD57_03085 or HRD57_06740.
- MNXM3 + MNXM741334 => H2O + MNXM729076 + MNXM286 in the cytosol_11. MNXR146338_c11, encoded by HRD57_02625 or HRD57_04520 or (HRD57_02620 and HRD57_02625).
- MNXM286 + MNXM1104207 => MNXM1 + MNXM735047 + MNXM1103302 in the cytosol_11. MNXR190882_c11, encoded by HRD57_11500.
- 2 MNXM735047 => MNXM286 + MNXM432 in the cytosol_11. MNXR95454_c11_r, encoded by HRD57_00980.
- MNXM286 + MNXM1103104 => MNXM1 + MNXM735047 + MNXM1104823 in the cytosol_11. MNXR190884_c11, encoded by HRD57_11500.
- MNXM741334 + MNXM1103718 => H2O + MNXM729076 + MNXM360 in the cytosol_11. MNXR146346_c11, encoded by HRD57_02625 or HRD57_04520 or (HRD57_02620 and HRD57_02625).
- H2O + MNXM360 => MNXM1 + MNXM11 + MNXM266 in the cytosol_11. MNXR97203_c11, encoded by HRD57_08115.
- MNXM1103104 + MNXM360 => MNXM1 + MNXM1104823 + MNXM411 in the cytosol_11. MNXR190896_c11, encoded by HRD57_11500.
- MNXM1104207 + MNXM360 => MNXM1 + MNXM1103302 + MNXM411 in the cytosol_11. MNXR190894_c11, encoded by HRD57_11500.
- MNXM741334 + MNXM1101474 => H2O + MNXM729076 + MNXM452 in the cytosol_11. MNXR146350_c11, encoded by HRD57_02625 or HRD57_04520 or (HRD57_02620 and HRD57_02625).
- H2O + MNXM452 => MNXM1 + MNXM11 + MNXM234 in the cytosol_11. MNXR97822_c11, encoded by HRD57_12255.
- MNXM3 + MNXM234 => MNXM40333 + MNXM572 in the cytosol_11. MNXR105160_c11, encoded by HRD57_08430.
- MNXM1103104 + MNXM452 => MNXM1 + MNXM1104823 + MNXM572 in the cytosol_11. MNXR190954_c11, encoded by HRD57_11500.
- MNXM1104207 + MNXM452 => MNXM1 + MNXM1103302 + MNXM572 in the cytosol_11. MNXR190952_c11, encoded by HRD57_11500.
- MNXM1094289 + MNXM418 + MNXM741334 => MNXM1 + MNXM26 + MNXM726339 + MNXM738068 + MNXM729079 in the cytosol_11. MNXR152929_c11, encoded by HRD57_01960.
- MNXM741334 + MNXM1103718 => H2O + MNXM360 + MNXM729079 in the cytosol_11. MNXR146349_c11, encoded by HLV32_RS00460.
- MNXM741334 + MNXM1101474 => H2O + MNXM452 + MNXM729079 in the cytosol_11. MNXR146352_c11, encoded by HLV32_RS00460.
- MNXM741334 + MNXM1104555 => MNXM1 + MNXM726339 + MNXM1103458 + MNXM729079 in the cytosol_11. MNXR145906_c11, encoded by HLV32_RS10565 and HLV32_RS04295 and HLV32_RS05430.
- MNXM3 + MNXM741334 => H2O + MNXM286 + MNXM729079 in the cytosol_11. MNXR146341_c11, encoded by HLV32_RS00460.
- MNXM3 + MNXM962 => MNXM1 + MNXM40333 + MNXM960 in the cytosol_11. MNXR100611_c11, encoded by HRD57_01970 or HRD57_12095.
- MNXM3 + MNXM1105842 => MNXM1 + MNXM40333 + MNXM1105857 in the cytosol_11. MNXR152967_c11, encoded by HRD57_09065.
- H2O + MNXM1105857 => MNXM9 + MNXM1105842 in the cytosol_11. MNXR145650_c11, encoded by HRD57_01150.
- MNXM1105857 => MNXM1106057 in the cytosol_11. MNXR145703_c11_r, encoded by HRD57_07460.
- MNXM1106057 => MNXM1105857 in the cytosol_11. MNXR145703_c11, encoded by HRD57_07460.
- MNXM3 + MNXM729972 => MNXM1 + MNXM40333 + MNXM1103415 in the cytosol_11. MNXR191997_c11, no gene assigned.
- MNXM1103415 => MNXM737603 in the cytosol_11. MNXR188460_c11, no gene assigned.
- MNXM737603 => H2O + MNXM162358 in the cytosol_11. MNXR125830_c11, no gene assigned.
- H2O + MNXM162358 => MNXM9 + MNXM494 in the cytosol_11. MNXR126089_c11, no gene assigned.
- MNXM735438 + MNXM494 => MNXM1 + MNXM276 + MNXM39 in the cytosol_11. MNXR95227_c11, no gene assigned.
- MNXM737603 => MNXM1103415 in the cytosol_11. MNXR188460_c11_r, no gene assigned.
- H2O + MNXM3 => MNXM1 + MNXM40333 + MNXM9 in the cytosol_11. MNXR153054_c11, encoded by HRD57_05305.
- MNXM3 + MNXM734864 => MNXM1 + MNXM40333 + MNXM735771 in the cytosol_11. MNXR103050_c11, encoded by HRD57_00755.
- MNXM3 + MNXM419 => MNXM1 + MNXM40333 + MNXM454 in the cytosol_11. MNXR103362_c11, no gene assigned.
- H2O + MNXM454 => MNXM9 + MNXM419 in the cytosol_11. MNXR102440_c11, encoded by HRD57_01240.
- MNXM3 + MNXM735691 => MNXM1 + MNXM40333 + MNXM901 in the cytosol_11. MNXR146241_c11, encoded by HRD57_10050.
- MNXM3 + MNXM11293 => 3 MNXM1 + MNXM40333 + MNXM1103932 in the cytosol_11. MNXR104664_c11, encoded by HRD57_04645.
- MNXM3 + MNXM270 => MNXM1 + MNXM40333 + MNXM1105928 in the cytosol_11. MNXR192610_c11, encoded by HRD57_05265.
- H2O + MNXM1105928 => MNXM9 + MNXM270 in the cytosol_11. MNXR192637_c11, encoded by HRD57_06195.
- MNXM3 + MNXM1105928 => MNXM11 + MNXM1105937 in the cytosol_11. MNXR192639_c11, encoded by HLV32_RS03185.
- MNXM1105937 + MNXM1102777 => MNXM1105762 + MNXM729587 in the cytosol_11. MNXR192267_c11, encoded by HLV32_RS06790.
- MNXM1105762 + MNXM1104459 => MNXM1105936 + MNXM1104535 in the cytosol_11. MNXR192634_c11_r, no gene assigned.
- MNXM1105762 + MNXM729587 => MNXM1105937 + MNXM1102777 in the cytosol_11. MNXR192267_c11_r, encoded by HLV32_RS06790.
- MNXM1105762 + MNXM1102777 => MNXM1105937 + MNXM733168 in the cytosol_11. MNXR192265_c11_r, encoded by HLV32_RS06790.
- MNXM1105937 + MNXM728147 => MNXM1105762 + MNXM733168 in the cytosol_11. MNXR192263_c11, encoded by HLV32_RS06790.
- MNXM1105762 + MNXM733168 => MNXM1105937 + MNXM728147 in the cytosol_11. MNXR192263_c11_r, encoded by HLV32_RS06790.
- MNXM1105937 + MNXM733168 => MNXM1105762 + MNXM1102777 in the cytosol_11. MNXR192265_c11, encoded by HLV32_RS06790.
- MNXM1105762 + MNXM1810 => MNXM1105937 + MNXM729587 in the cytosol_11. MNXR192269_c11_r, encoded by HLV32_RS06790.
- MNXM1105937 + MNXM729587 => MNXM1105762 + MNXM1810 in the cytosol_11. MNXR192269_c11, encoded by HLV32_RS06790.
- MNXM3 + MNXM729613 => MNXM1 + MNXM40333 + MNXM1107898 in the cytosol_11. MNXR106668_c11, no gene assigned.
- MNXM3 + MNXM90 => MNXM1 + MNXM40333 + MNXM229 in the cytosol_11. MNXR96702_c11, encoded by HRD57_01450.
- MNXM3 + MNXM742 => MNXM40333 + MNXM138 in the cytosol_11. MNXR106966_c11, encoded by HRD57_09265.
- MNXM3 + MNXM1105026 => MNXM1 + MNXM40333 + MNXM1105856 in the cytosol_11. MNXR107081_c11, encoded by HRD57_08545.
- MNXM3 + MNXM731177 => MNXM1 + MNXM40333 + MNXM732594 in the cytosol_11. MNXR151239_c11, encoded by HRD57_09635.
- MNXM3 + MNXM727034 => MNXM1 + MNXM40333 + MNXM373 in the cytosol_11. MNXR95885_c11, encoded by HRD57_00755.
- MNXM3 + MNXM1101253 => MNXM1 + MNXM40333 + MNXM731750 in the cytosol_11. MNXR153525_c11, encoded by HRD57_10050.
- MNXM3 + MNXM3059 => MNXM1 + MNXM40333 + MNXM730898 in the cytosol_11. MNXR95866_c11, encoded by HRD57_00755.
- MNXM3 + MNXM1104679 + MNXM739165 => MNXM1 + MNXM40333 + MNXM9 + MNXM740296 in the cytosol_11. MNXR151761_c11, no gene assigned.
- MNXM3 + MNXM738571 => MNXM40333 + MNXM1107828 in the cytosol_11. MNXR147576_c11, encoded by HRD57_06105.
- MNXM3 + MNXM729132 => MNXM11 + MNXM732889 in the cytosol_11. MNXR145439_c11, encoded by HRD57_02630.
- MNXM732889 + MNXM91491 => 2 MNXM1 + MNXM728294 + MNXM741254 in the cytosol_11. MNXR150070_c11, encoded by HRD57_02630.
- MNXM4939 + MNXM3 => MNXM40333 + MNXM90509 in the cytosol_11. MNXR97091_c11, encoded by HRD57_06105.
- MNXM2902 + MNXM3 => MNXM40333 + MNXM737416 in the cytosol_11. MNXR135766_c11, encoded by HRD57_06105.
- MNXM1103718 + MNXM737416 => MNXM1 + MNXM11 + MNXM736330 in the cytosol_11. MNXR153303_c11, encoded by HLV32_RS04650.
- MNXM4940 + MNXM3 => MNXM40333 + MNXM90512 in the cytosol_11. MNXR97093_c11, encoded by HRD57_06105.
- MNXM1103718 + MNXM90512 => MNXM1 + MNXM11 + MNXM736327 in the cytosol_11. MNXR153305_c11, encoded by HLV32_RS04650.
- MNXM3132 + MNXM3 => MNXM40333 + MNXM731669 in the cytosol_11. MNXR135768_c11, encoded by HRD57_06105.
- MNXM1103718 + MNXM731669 => MNXM1 + MNXM11 + MNXM734067 in the cytosol_11. MNXR153306_c11, encoded by HLV32_RS04650.
- MNXM3774 + MNXM3 => MNXM40333 + MNXM90510 in the cytosol_11. MNXR97097_c11, encoded by HRD57_06105.
- MNXM1103718 + MNXM90510 => MNXM1 + MNXM11 + MNXM736318 in the cytosol_11. MNXR153309_c11, encoded by HLV32_RS04650.
- MNXM4217 + MNXM3 => MNXM40333 + MNXM737491 in the cytosol_11. MNXR135770_c11, encoded by HRD57_06105.
- MNXM1103718 + MNXM737491 => MNXM1 + MNXM11 + MNXM736454 in the cytosol_11. MNXR153311_c11, encoded by HLV32_RS04650.
- MNXM3775 + MNXM3 => MNXM40333 + MNXM90511 in the cytosol_11. MNXR97100_c11, encoded by HRD57_06105.
- MNXM1103718 + MNXM90511 => MNXM1 + MNXM11 + MNXM736321 in the cytosol_11. MNXR153313_c11, encoded by HLV32_RS04650.
- MNXM3 + MNXM7958 => MNXM40333 + MNXM6580 in the cytosol_11. MNXR136249_c11, encoded by HRD57_06105.
- MNXM1103718 + MNXM6580 => MNXM1 + MNXM11 + MNXM8379 in the cytosol_11. MNXR136216_c11, encoded by HLV32_RS04650.
- MNXM3 + MNXM7956 => MNXM40333 + MNXM6573 in the cytosol_11. MNXR136250_c11, encoded by HRD57_06105.
- MNXM1103718 + MNXM6573 => MNXM1 + MNXM11 + MNXM8377 in the cytosol_11. MNXR136217_c11, encoded by HLV32_RS04650.
- MNXM3 + MNXM7961 => MNXM40333 + MNXM6583 in the cytosol_11. MNXR136251_c11, encoded by HRD57_06105.
- MNXM1103718 + MNXM6583 => MNXM1 + MNXM11 + MNXM8382 in the cytosol_11. MNXR136218_c11, encoded by HLV32_RS04650.
- MNXM3 + MNXM7960 => MNXM40333 + MNXM6582 in the cytosol_11. MNXR136252_c11, encoded by HRD57_06105.
- MNXM1103718 + MNXM6582 => MNXM1 + MNXM11 + MNXM8381 in the cytosol_11. MNXR136219_c11, encoded by HLV32_RS04650.
- MNXM3 + MNXM7957 => MNXM40333 + MNXM6574 in the cytosol_11. MNXR136253_c11, encoded by HRD57_06105.
- MNXM1103718 + MNXM6574 => MNXM1 + MNXM11 + MNXM8378 in the cytosol_11. MNXR136220_c11, encoded by HLV32_RS04650.
- MNXM3 + MNXM7959 => MNXM40333 + MNXM6581 in the cytosol_11. MNXR136254_c11, encoded by HRD57_06105.
- MNXM1103718 + MNXM6581 => MNXM1 + MNXM11 + MNXM8380 in the cytosol_11. MNXR136221_c11, encoded by HLV32_RS04650.
- MNXM83 + MNXM731636 => MNXM11 + MNXM811 in the cytosol_11. MNXR160189_c11, no gene assigned.
- MNXM552 + MNXM811 => MNXM11 + MNXM13 + MNXM558 in the cytosol_11. MNXR97408_c11, encoded by HLV32_RS02835.
- 7 MNXM83 + MNXM1102546 => 7 MNXM1 + 7 MNXM11 + MNXM1137674 in the cytosol_11. MNXR195401_c11, encoded by HRD57_08420.
- H2O + MNXM1137674 => 2 MNXM1 + MNXM9 + MNXM733032 in the cytosol_11. MNXR195399_c11, encoded by HRD57_00405.
- MNXM1137674 + MNXM7630 => MNXM739669 + MNXM5258 in the cytosol_11. MNXR144688_c11_r, encoded by HLV32_RS02905 and HLV32_RS09700 and HLV32_RS07630.
- MNXM739669 + MNXM5258 => MNXM1137674 + MNXM7630 in the cytosol_11. MNXR144688_c11, encoded by HLV32_RS02905 and HLV32_RS09700 and HLV32_RS07630.
- MNXM83 + MNXM7287 => 3 MNXM1 + MNXM11 + MNXM731628 in the cytosol_11. MNXR112252_c11, encoded by HRD57_08420.
- MNXM83 + MNXM731628 => MNXM1 + MNXM11 + MNXM1137674 in the cytosol_11. MNXR110952_c11, encoded by HRD57_08420.
- MNXM83 + MNXM7288 => MNXM1 + MNXM11 + MNXM7287 in the cytosol_11. MNXR112251_c11, encoded by HRD57_08420.
- MNXM83 + MNXM7285 => MNXM1 + MNXM11 + MNXM7288 in the cytosol_11. MNXR112250_c11, encoded by HRD57_08420.
- MNXM83 + MNXM7286 => MNXM1 + MNXM11 + MNXM7285 in the cytosol_11. MNXR112249_c11, encoded by HRD57_08420.
- MNXM83 + MNXM726465 => MNXM1 + MNXM11 + MNXM731634 in the cytosol_11. MNXR145197_c11, encoded by HLV32_RS02810 and HLV32_RS02815.
- MNXM83 + MNXM1103344 => MNXM1 + MNXM11 + MNXM1102546 in the cytosol_11. MNXR191093_c11, encoded by HLV32_RS04645.
- MNXM83 + MNXM728266 => MNXM1 + MNXM11 + MNXM732668 in the cytosol_11. MNXR145011_c11, encoded by HLV32_RS02815 or HLV32_RS02810.
- MNXM83 + MNXM732668 => MNXM1 + MNXM11 + MNXM726465 in the cytosol_11. MNXR146117_c11, encoded by HLV32_RS02815 or HLV32_RS02810.
- 4 MNXM83 + MNXM1103344 => 4 MNXM1 + 4 MNXM11 + MNXM731634 in the cytosol_11. MNXR150516_c11, encoded by HLV32_RS02815 or HLV32_RS02810.
- H2O + MNXM216 => MNXM729302 + MNXM274 in the cytosol_11. MNXR101977_c11, encoded by HRD57_11870.
- H2O + MNXM820 => MNXM1 + MNXM159 + MNXM25 + MNXM729302 in the cytosol_11. MNXR104384_c11, encoded by HRD57_01980.
- MNXM168 + MNXM1108220 => H2O + MNXM1103313 in the cytosol_11. MNXR192383_c11_r, encoded by HRD57_01590.
- H2O + MNXM1103313 => MNXM168 + MNXM1108220 in the cytosol_11. MNXR192383_c11, encoded by HRD57_01590.
- MNXM168 + MNXM736136 => H2O + MNXM1103313 in the cytosol_11. MNXR152705_c11_r, encoded by HRD57_01590.
- H2O + MNXM1103313 => MNXM168 + MNXM736136 in the cytosol_11. MNXR152705_c11, encoded by HRD57_01590.
- MNXM168 + MNXM3548 => H2O + MNXM1105760 in the cytosol_11. MNXR173173_c11_r, encoded by HRD57_01590.
- H2O + MNXM1105760 => MNXM168 + MNXM3548 in the cytosol_11. MNXR173173_c11, encoded by HRD57_01590.
- H2O + MNXM734941 => MNXM1 + MNXM218 + MNXM66 in the cytosol_11. MNXR145115_c11, encoded by HLV32_RS04140 and HLV32_RS10890.
- H2O + MNXM729216 => MNXM1105999 + MNXM731834 in the cytosol_11. MNXR151353_c11, encoded by HRD57_00160.
- MNXM731834 => MNXM731835 in the cytosol_11. MNXR101281_c11_r, no gene assigned.
- MNXM731835 + 2 MNXM731953 => 2 MNXM1 + MNXM23 + 2 MNXM731962 in the cytosol_11. MNXR151783_c11, encoded by HRD57_12430.
- MNXM232 + MNXM731835 => MNXM23 + MNXM191 in the cytosol_11. MNXR101273_c11, encoded by HLV32_RS10625 and HLV32_RS09270 and HLV32_RS07120.
- MNXM509 + MNXM731835 => MNXM23 + MNXM223 in the cytosol_11. MNXR101275_c11, encoded by HLV32_RS10625 and HLV32_RS09270 and HLV32_RS07120.
- MNXM1093344 + MNXM1106065 => MNXM9 + MNXM1104130 in the cytosol_11. MNXR145639_c11_r, no gene assigned.
- H2O + MNXM1104130 => MNXM1137670 + MNXM1093344 in the cytosol_11. MNXR145626_c11, encoded by HRD57_04795.
- MNXM1107623 + 2 MNXM146231 => 4 MNXM1 + MNXM1105927 + 2 MNXM726711 + 2 MNXM145924 in the cytosol_11. MNXR104254_c11, no gene assigned.
- MNXM1108136 + MNXM726711 => 2 MNXM1 + MNXM249 in the cytosol_11. MNXR99471_c11, no gene assigned.
- H2O + MNXM5116 => MNXM1 + MNXM729302 + MNXM1107945 in the cytosol_11. MNXR153724_c11, encoded by HRD57_11060.
- MNXM1103718 + MNXM1107945 => MNXM1 + MNXM1102191 + MNXM1103932 in the cytosol_11. MNXR189052_c11, encoded by HRD57_03215.
- MNXM1101474 + MNXM1107945 => MNXM1 + MNXM1102128 + MNXM1103932 in the cytosol_11. MNXR108040_c11, encoded by HRD57_03215.
- MNXM1103428 + MNXM1107945 => MNXM1 + MNXM1104559 + MNXM1103932 in the cytosol_11. MNXR189916_c11, encoded by HRD57_03215.
- MNXM1107945 => MNXM1103987 in the cytosol_11. MNXR189145_c11_r, encoded by HRD57_12690 and HRD57_12695.
- MNXM1094289 + MNXM418 => MNXM1 + MNXM26 + MNXM732926 in the cytosol_11. MNXR152866_c11, encoded by HRD57_01960.
- MNXM418 + MNXM741486 => MNXM1 + MNXM26 + MNXM732924 in the cytosol_11. MNXR152863_c11, encoded by HRD57_01960.
- MNXM736417 + MNXM490899 => MNXM726277 in the cytosol_11. MNXR146810_c11, no gene assigned.
- MNXM726277 => MNXM736417 + MNXM490899 in the cytosol_11. MNXR146810_c11_r, no gene assigned.
- MNXM738702 + MNXM5925 => MNXM5 + MNXM738068 + MNXM490899 in the cytosol_11. MNXR106738_c11, encoded by HRD57_11115.
- MNXM727657 + MNXM2112 => MNXM1 + MNXM124865 + MNXM1105116 in the cytosol_11. MNXR173316_c11, encoded by HRD57_01960.
- MNXM1105731 + MNXM1446 => H2O + MNXM147329 in the cytosol_11. MNXR105116_c11_r, encoded by HLV32_RS06055.
- H2O + MNXM147329 => MNXM1105731 + MNXM1446 in the cytosol_11. MNXR105116_c11, encoded by HLV32_RS06055.
- MNXM1105731 + MNXM737825 => H2O + MNXM88338 in the cytosol_11. MNXR152193_c11, encoded by HRD57_07325.
- MNXM1105731 + MNXM730139 => H2O + MNXM87121 in the cytosol_11. MNXR152195_c11, encoded by HRD57_07325.
- MNXM1105731 => MNXM1105732 in the cytosol_11. MNXR95693_c11_r, encoded by HRD57_02840 or HRD57_11440.
- MNXM1105731 + MNXM738656 => H2O + MNXM741013 in the cytosol_11. MNXR145563_c11_r, encoded by HRD57_07325.
- H2O + MNXM741013 => MNXM1105731 + MNXM738656 in the cytosol_11. MNXR145563_c11, encoded by HRD57_07325.
- MNXM1105731 + MNXM741018 => H2O + MNXM738656 in the cytosol_11. MNXR152197_c11_r, encoded by HRD57_07325.
- H2O + MNXM738656 => MNXM1105731 + MNXM741018 in the cytosol_11. MNXR152197_c11, encoded by HRD57_07325.
- MNXM1105731 + MNXM741015 => H2O + MNXM738662 in the cytosol_11. MNXR152199_c11_r, encoded by HRD57_07325.
- H2O + MNXM738662 => MNXM1105731 + MNXM741015 in the cytosol_11. MNXR152199_c11, encoded by HRD57_07325.
- MNXM529 => MNXM644 in the cytosol_11. MNXR97143_c11_r, encoded by HRD57_02255.
- MNXM644 => MNXM529 in the cytosol_11. MNXR97143_c11, encoded by HRD57_02255.
- MNXM737340 + MNXM739527 => MNXM722743 in the cytosol_11. MNXR138059_c11_r, encoded by HRD57_05055.
- MNXM722743 => MNXM737340 + MNXM739527 in the cytosol_11. MNXR138059_c11, encoded by HRD57_05055.
- H2O + MNXM739527 => MNXM729302 + MNXM732471 in the cytosol_11. MNXR154721_c11, encoded by HRD57_12720.
- H2O + MNXM817 => MNXM26 + MNXM741175 in the cytosol_11. MNXR95377_c11, encoded by HRD57_02245 or HRD57_04860.
- MNXM741175 => MNXM729302 + MNXM114 in the cytosol_11. MNXR102218_c11, encoded by HLV32_RS08175.
- H2O + MNXM759 => MNXM9 + MNXM1802 in the cytosol_11. MNXR95024_c11, encoded by HLV32_RS01170.
- H2O + MNXM448 => MNXM9 + MNXM1106022 in the cytosol_11. MNXR146581_c11, encoded by HRD57_12155.
- MNXM1106022 => MNXM1106002 in the cytosol_11. MNXR145722_c11_r, encoded by HRD57_04900 or HRD57_04905.
- H2O + MNXM1106002 => 2 MNXM1105027 in the cytosol_11. MNXR192195_c11, encoded by HRD57_04900 or HRD57_04905.
- MNXM1105027 => MNXM1105026 in the cytosol_11. MNXR107082_c11, encoded by HRD57_09625.
- MNXM1105026 => MNXM1105027 in the cytosol_11. MNXR107082_c11_r, encoded by HRD57_09625.
- MNXM1105027 => MNXM1137670 in the cytosol_11. MNXR157985_c11, encoded by HRD57_06650.
- MNXM1106002 => MNXM1106022 in the cytosol_11. MNXR145722_c11, encoded by HRD57_04900 or HRD57_04905.
- H2O + MNXM448 => MNXM1105856 + MNXM1105026 in the cytosol_11. MNXR173121_c11, encoded by HRD57_04795 or HRD57_04900 or HRD57_04905.
- H2O + MNXM1106000 => 2 MNXM1105027 in the cytosol_11. MNXR192194_c11, encoded by HRD57_04900 or HRD57_04905.
- MNXM1106000 => MNXM1106022 in the cytosol_11. MNXR145720_c11_r, no gene assigned.
- MNXM232 + MNXM252 => MNXM191 + MNXM235 in the cytosol_11. MNXR97418_c11, encoded by HRD57_02210 and HRD57_06000.
- MNXM509 + MNXM252 => MNXM223 + MNXM235 in the cytosol_11. MNXR97421_c11, encoded by HRD57_02210 and HRD57_06000.
- MNXM725916 => H2O + MNXM727024 in the cytosol_11. MNXR145844_c11, encoded by HLV32_RS11140 and HLV32_RS02990.
- MNXM1102072 + MNXM8527 => MNXM1 + MNXM1102167 + MNXM7517 in the cytosol_11. MNXR122713_c11, encoded by HRD57_01940.
- MNXM1102072 + MNXM1903 => MNXM1 + MNXM1102167 + MNXM90440 in the cytosol_11. MNXR188982_c11, encoded by HLV32_RS08330 or HLV32_RS10985.
- MNXM731818 => MNXM123 + MNXM1108057 in the cytosol_11. MNXR146295_c11, encoded by HLV32_RS09580.